One subsystem of AGORA2 Bacteroides thetaiotaomicron CL09T03C10, a genome-scale metabolic model of Bacteroides thetaiotaomicron CL09T03C10, version 2.01: 3 reactions and 3 genes.

1. Glyoxylate Oxidase
   glyoxylate + H2O + NAD+ → 2 H+ + NADH + oxalate(2-)  (cytosol)
   Genes: HMPREF1057_RS03705

2. lacaldehyde reductase (S-propane-1,2-diol forming), EC 1.1.1.77
   H+ + (S)-lactaldehyde + NADH ⇌ (S)-propane-1,2-diol + NAD+  (cytosol)
   Genes: HMPREF1057_RS07575

3. Phosphoglycolate Phosphatase, EC 3.1.3.18
   2-phosphonatoglycolate(3-) + H2O → glycolate + phosphate  (cytosol)
   Genes: HMPREF1057_RS05385

Genes: HMPREF1057_RS03705, HMPREF1057_RS07575, HMPREF1057_RS05385

Subsystem: Glyoxylate and dicarboxylate metabolism